BU (cumbof/muODE): cis-vaccenate biosynthesis
Organism: an organism or community that the file does not name
71 reactions and 10 genes.

- H+ + NADH + (2E)-Dodecenoyl-[acp] -> NAD + Dodecanoyl-ACP in the cytosol. Dodecanoyl-[acyl-carrier protein]:malonyl-CoA C-acyltransferase(decarboxylating, oxoacyl- and enoyl-reducing) (EC 2.3.1.85, 2.3.1.86), encoded by CP102263_1_461 or CP102263_1_597 or CP102263_1_758.
- H+ + Dodecanoyl-ACP + Malonyl-acyl-carrierprotein- -> CO2 + 3-oxotetradecanoyl-acp + ACP in the cytosol. dodecanoyl-[acyl-carrier-protein]:malonyl-[acyl-carrier-protein] C-acyltransferase (decarboxylating) (EC 2.3.1.85, 2.3.1.86), encoded by CP102263_1_1117 or CP102263_1_3416 or CP102263_1_368 or CP102263_1_461 or CP102263_1_597 or CP102263_1_758.
- NADP + HMA <-> H+ + NADPH + 3-oxotetradecanoyl-acp in the cytosol. (3R)-3-Hydroxytetradecanoyl-[acyl-carrier-protein]:NADP+ oxidoreductase (EC 2.3.1.85, 2.3.1.86), encoded by CP102263_1_1334 or CP102263_1_461 or CP102263_1_597 or CP102263_1_758.
- H2O + Dodecanoyl-ACP -> H+ + ACP + ddca in the cytosol. Dodecanoyl-[acyl-carrier-protein] hydrolase (EC 3.1.2.21), encoded by CP102263_1_1448 or CP102263_1_3576.
- (R)-3-Hydroxybutanoyl-[acyl-carrier protein] -> H2O + But-2-enoyl-[acyl-carrier protein] in the cytosol. (3R)-3-Hydroxybutanoyl-[acyl-carrier-protein] hydro-lyase (EC 4.2.1.59), encoded by CP102263_1_1678.
- H+ + NADH + But-2-enoyl-[acyl-carrier protein] -> NAD + Butyryl-ACP in the cytosol. Butyryl-[acyl-carrier protein]:malonyl-CoA C-acyltransferase(decarboxylating, oxoacyl- and enoyl-reducing) (EC 2.3.1.85, 2.3.1.86), encoded by CP102263_1_461 or CP102263_1_597 or CP102263_1_758.
- H+ + Butyryl-ACP + Malonyl-acyl-carrierprotein- -> CO2 + 3-Oxohexanoyl-[acp] + ACP in the cytosol. butyryl-[acyl-carrier protein]:malonyl-[acyl-carrier-protein] C-acyltransferase (decarboxylating) (EC 2.3.1.85, 2.3.1.86), encoded by CP102263_1_1117 or CP102263_1_3416 or CP102263_1_368 or CP102263_1_461 or CP102263_1_597 or CP102263_1_758.
- NADP + D-3-Hydroxyhexanoyl-[acp] <-> H+ + NADPH + 3-Oxohexanoyl-[acp] in the cytosol. (3R)-3-Hydroxyhexanoyl-[acyl-carrier-protein]:NADP+ oxidoreductase (EC 2.3.1.85, 2.3.1.86), encoded by CP102263_1_1334 or CP102263_1_461 or CP102263_1_597 or CP102263_1_758.
- (R)-3-Hydroxyacyl-[acyl-carrier protein] <-> H2O + But-2-enoyl-[acyl-carrier protein] in the cytosol. 3-hydroxyacyl-[acyl-carrier-protein] dehydratase (n-C4:0) (EC 4.2.1.59), encoded by CP102263_1_1678.
- D-3-Hydroxyhexanoyl-[acp] <-> H2O + (2E)-Hexenoyl-[acp] in the cytosol. (3R)-3-Hydroxybutanoyl-[acyl-carrier-protein] hydro-lyase (EC 2.3.1.85, 2.3.1.86), encoded by CP102263_1_1678 or CP102263_1_461 or CP102263_1_597 or CP102263_1_758.
- H+ + NADH + (2E)-Hexenoyl-[acp] -> NAD + Hexanoyl-ACP in the cytosol. Hexanoyl-[acyl-carrier protein]:malonyl-CoA C-acyltransferase(decarboxylating, oxoacyl- and enoyl-reducing) (EC 2.3.1.85, 2.3.1.86), encoded by CP102263_1_461 or CP102263_1_597 or CP102263_1_758.
- H+ + Hexanoyl-ACP + Malonyl-acyl-carrierprotein- -> CO2 + 3-oxooctanoyl-acp + ACP in the cytosol. hexanoyl-[acyl-carrier protein]:malonyl-[acyl-carrier-protein] C-acyltransferase (decarboxylating) (EC 2.3.1.85, 2.3.1.86), encoded by CP102263_1_1117 or CP102263_1_3416 or CP102263_1_368 or CP102263_1_461 or CP102263_1_597 or CP102263_1_758.
- NADP + (R)-3-Hydroxyoctanoyl-[acyl-carrier protein] <-> H+ + NADPH + 3-oxooctanoyl-acp in the cytosol. (3R)-3-Hydroxyoctanoyl-[acyl-carrier-protein]:NADP+ oxidoreductase (EC 2.3.1.85, 2.3.1.86), encoded by CP102263_1_1334 or CP102263_1_461 or CP102263_1_597 or CP102263_1_758.
- R-3-hydroxypalmitoyl-acyl-carrierprotein- <-> H2O + (2E)-Hexadecenoyl-[acp] in the cytosol. (3R)-3-Hydroxypalmitoyl-[acyl-carrier-protein] hydro-lyase (EC 2.3.1.85, 2.3.1.86), encoded by CP102263_1_1678 or CP102263_1_461 or CP102263_1_597 or CP102263_1_758.
- H+ + NADH + (2E)-Hexadecenoyl-[acp] -> NAD + hexadecanoyl-acp in the cytosol. Hexadecanoyl-[acyl-carrier protein]:malonyl-CoA C-acyltransferase(decarboxylating, oxoacyl- and enoyl-reducing) (EC 2.3.1.85, 2.3.1.86), encoded by CP102263_1_461 or CP102263_1_597 or CP102263_1_758.
- H+ + NADH + (2E)-Hexadecenoyl-[acp] -> NAD + Palmitoyl-ACP in the cytosol. trans hexadecenoyl-[acp] reductase (EC 1.3.1.9), no gene assigned.
- (R)-3-Hydroxyoctanoyl-[acyl-carrier protein] -> H2O + (2E)-Octenoyl-[acp] in the cytosol. (3R)-3-Hydroxybutanoyl-[acyl-carrier-protein] hydro-lyase (EC 2.3.1.85, 2.3.1.86), encoded by CP102263_1_1678 or CP102263_1_461 or CP102263_1_597 or CP102263_1_758.
- H+ + NADH + (2E)-Octenoyl-[acp] -> NAD + Octanoyl-ACP in the cytosol. Octanoyl-[acyl-carrier protein]:malonyl-CoA C-acyltransferase(decarboxylating, oxoacyl- and enoyl-reducing) (EC 2.3.1.85, 2.3.1.86), encoded by CP102263_1_461 or CP102263_1_597 or CP102263_1_758.
- H+ + Octanoyl-ACP + Malonyl-acyl-carrierprotein- -> CO2 + 3-oxodecanoyl-acp + ACP in the cytosol. Octanoyl-[acyl-carrier protein]:malonyl-[acyl-carrier-protein] C-acyltransferase (decarboxylating) (EC 2.3.1.85, 2.3.1.86), encoded by CP102263_1_1117 or CP102263_1_3416 or CP102263_1_368 or CP102263_1_461 or CP102263_1_597 or CP102263_1_758.
- H+ + NADPH + 3-oxodecanoyl-acp -> NADP + (R)-3-Hydroxydecanoyl-[acyl-carrier protein] in the cytosol. (3R)-3-Hydroxydecanoyl-[acyl-carrier-protein]:NADP+ oxidoreductase (EC 2.3.1.85, 2.3.1.86), encoded by CP102263_1_1334 or CP102263_1_461 or CP102263_1_597 or CP102263_1_758.
- (R)-3-Hydroxydecanoyl-[acyl-carrier protein] <-> H2O + (2E)-Decenoyl-[acp] in the cytosol. (3R)-3-Hydroxybutanoyl-[acyl-carrier-protein] hydro-lyase (EC 2.3.1.85, 2.3.1.86), encoded by CP102263_1_1678 or CP102263_1_461 or CP102263_1_597 or CP102263_1_758.
- H+ + NADH + (2E)-Decenoyl-[acp] -> NAD + Decanoyl-ACP in the cytosol. Decanoyl-[acyl-carrier protein]:malonyl-CoA C-acyltransferase(decarboxylating, oxoacyl- and enoyl-reducing) (EC 2.3.1.85, 2.3.1.86), encoded by CP102263_1_461 or CP102263_1_597 or CP102263_1_758.
- H+ + Decanoyl-ACP + Malonyl-acyl-carrierprotein- -> CO2 + 3-oxododecanoyl-acp + ACP in the cytosol. Decanoyl-[acyl-carrier protein]:malonyl-[acyl-carrier-protein] C-acyltransferase (decarboxylating) (EC 2.3.1.85, 2.3.1.86), encoded by CP102263_1_1117 or CP102263_1_3416 or CP102263_1_368 or CP102263_1_461 or CP102263_1_597 or CP102263_1_758.
- NADP + D-3-Hydroxydodecanoyl-[acp] <-> H+ + NADPH + 3-oxododecanoyl-acp in the cytosol. (3R)-3-Hydroxydodecanoyl-[acyl-carrier-protein]:NADP+ oxidoreductase (EC 2.3.1.85, 2.3.1.86), encoded by CP102263_1_1334 or CP102263_1_461 or CP102263_1_597 or CP102263_1_758.
- H2O + Decanoyl-ACP -> H+ + ACP + Decanoate in the cytosol. fatty-acyl-ACP hydrolase (EC 3.1.2.14), no gene assigned.
- H2O + Octanoyl-ACP -> H+ + ACP + octanoate in the cytosol. fatty-acyl-ACP hydrolase (EC 3.1.2.14), no gene assigned.
- HMA <-> H2O + (2E)-Tetradecenoyl-[acp] in the cytosol. (3R)-3-Hydroxypalmitoyl-[acyl-carrier-protein] hydro-lyase (EC 2.3.1.85, 2.3.1.86), encoded by CP102263_1_1678 or CP102263_1_461 or CP102263_1_597 or CP102263_1_758.
- H+ + NADH + (2E)-Tetradecenoyl-[acp] -> NAD + Myristoyl-ACP in the cytosol. Tetradecanoyl-[acyl-carrier protein]:malonyl-CoA C-acyltransferase(decarboxylating, oxoacyl- and enoyl-reducing) (EC 2.3.1.85, 2.3.1.86), encoded by CP102263_1_461 or CP102263_1_597 or CP102263_1_758.
- H+ + Myristoyl-ACP + Malonyl-acyl-carrierprotein- -> CO2 + 3-oxohexadecanoyl-acp + ACP in the cytosol. Tetradecanoyl-[acyl-carrier protein]:malonyl-[acyl-carrier-protein] C-acyltransferase (decarboxylating) (EC 2.3.1.85, 2.3.1.86), encoded by CP102263_1_1117 or CP102263_1_3416 or CP102263_1_368 or CP102263_1_461 or CP102263_1_597 or CP102263_1_758.
- NADP + R-3-hydroxypalmitoyl-acyl-carrierprotein- <-> H+ + NADPH + 3-oxohexadecanoyl-acp in the cytosol. (3R)-3-Hydroxypalmitoyl-[acyl-carrier-protein]:NADP+ oxidoreductase (EC 2.3.1.85, 2.3.1.86), encoded by CP102263_1_1334 or CP102263_1_461 or CP102263_1_597 or CP102263_1_758.
- H2O + Myristoyl-ACP -> H+ + ACP + Myristic acid in the cytosol. fatty-acyl-ACP hydrolase (EC 3.1.2.14), no gene assigned.
- NADP + (R)-3-Hydroxybutanoyl-[acyl-carrier protein] <-> H+ + NADPH + Acetoacetyl-ACP in the cytosol. (3R)-3-Hydroxybutanoyl-[acyl-carrier protein]:NADP+ oxidoreductase (EC 2.3.1.85, 2.3.1.86), encoded by CP102263_1_1334 or CP102263_1_461 or CP102263_1_597 or CP102263_1_758.
- H+ + Malonyl-acyl-carrierprotein- + Acetyl-ACP -> CO2 + Acetoacetyl-ACP + ACP in the cytosol. Acyl-[acyl-carrier-protein]:malonyl-[acyl-carrier-protein] C-acyltransferase (decarboxylating) (EC 2.3.1.85, 2.3.1.86), encoded by CP102263_1_1117 or CP102263_1_3416 or CP102263_1_368 or CP102263_1_461 or CP102263_1_597 or CP102263_1_758.
- H+ + NADPH + 4-methyl-3-oxo-hexanoyl-ACP <-> NADP + 4-methyl-3-hydroxy-hexanoyl-ACP in the cytosol. 4-methyl-3-oxo-hexanoyl-ACP:NADP+ oxidoreductase (EC 1.1.1.100), encoded by CP102263_1_1334.
- H+ + NADPH + 6-methyl-3-oxo-octanoyl-ACP <-> NADP + 6-methyl-3-hydroxy-octanoyl-ACP in the cytosol. 6-methyl-3-oxo-octanoyl-ACP:NADP+ oxidoreductase (EC 1.1.1.100), encoded by CP102263_1_1334.
- H+ + NADPH + 8-methyl-3-oxo-decanoyl-ACP <-> NADP + 8-methyl-3-hydroxy-decanoyl-ACP in the cytosol. 8-methyl-3-oxo-decanoyl-ACP:NADP+ oxidoreductase (EC 1.1.1.100), encoded by CP102263_1_1334.
- H+ + NADPH + 10-methyl-3-oxo-dodecanoyl-ACP <-> NADP + 10-methyl-3-hydroxy-dodecanoyl-ACP in the cytosol. 10-methyl-3-oxo-dodecanoyl-ACP:NADP+ oxidoreductase (EC 1.1.1.100), encoded by CP102263_1_1334.
- H+ + NADPH + 12-methyl-3-oxo-tetra-decanoyl-ACP <-> NADP + 12-methyl-3-hydroxy-tetra-decanoyl-ACP in the cytosol. 12-methyl-3-oxo-tetra-decanoyl-ACP:NADP+ oxidoreductase (EC 1.1.1.100), encoded by CP102263_1_1334.
- H+ + NADPH + 14-methyl-3-oxo-hexa-decanoyl-ACP <-> NADP + 14-methyl-3-hydroxy-hexa-decanoyl-ACP in the cytosol. 14-methyl-3-oxo-hexa-decanoyl-ACP:NADP+ oxidoreductase (EC 1.1.1.100), encoded by CP102263_1_1334.
- H+ + NADPH + 5-methyl-3-oxo-hexanoyl-ACP <-> NADP + 5-methyl-3-hydroxy-hexanoyl-ACP in the cytosol. 5-methyl-3-oxo-hexanoyl-ACP:NADP+ oxidoreductase (EC 1.1.1.100), encoded by CP102263_1_1334.
- H+ + NADPH + 7-methyl-3-oxo-octanoyl-ACP <-> NADP + 7-methyl-3-hydroxy-octanoyl-ACP in the cytosol. 7-methyl-3-oxo-octanoyl-ACP:NADP+ oxidoreductase (EC 1.1.1.100), encoded by CP102263_1_1334.
- H+ + NADPH + 9-methyl-3-oxo-decanoyl-ACP <-> NADP + 9-methyl-3-hydroxy-decanoyl-ACP in the cytosol. 9-methyl-3-oxo-decanoyl-ACP:NADP+ oxidoreductase (EC 1.1.1.100), encoded by CP102263_1_1334.
- H+ + NADPH + 11-methyl-3-oxo-dodecanoyl-ACP <-> NADP + 11-methyl-3-hydroxy-dodecanoyl-ACP in the cytosol. 11-methyl-3-oxo-dodecanoyl-ACP:NADP+ oxidoreductase (EC 1.1.1.100), encoded by CP102263_1_1334.
- H+ + NADPH + 13-methyl-3-oxo-tetra-decanoyl-ACP <-> NADP + 13-methyl-3-hydroxy-tetra-decanoyl-ACP in the cytosol. 13-methyl-3-oxo-tetra-decanoyl-ACP:NADP+ oxidoreductase (EC 1.1.1.100), encoded by CP102263_1_1334.
- H+ + NADPH + 15-methyl-3-oxo-hexa-decanoyl-ACP <-> NADP + 15-methyl-3-hydroxy-hexa-decanoyl-ACP in the cytosol. 15-methyl-3-oxo-hexa-decanoyl-ACP:NADP+ oxidoreductase (EC 1.1.1.100), encoded by CP102263_1_1334.
- H+ + NADPH + 4-methyl-3-oxo-pentanoyl-ACP <-> NADP + 4-methyl-3-hydroxy-pentanoyl-ACP in the cytosol. 4-methyl-3-oxo-pentanoyl-ACP:NADP+ oxidoreductase (EC 1.1.1.100), encoded by CP102263_1_1334.
- H+ + NADPH + 6-methyl-3-oxo-heptanoyl-ACP <-> NADP + 6-methyl-3-hydroxy-heptanoyl-ACP in the cytosol. 6-methyl-3-oxo-heptanoyl-ACP:NADP+ oxidoreductase (EC 1.1.1.100), encoded by CP102263_1_1334.
- H+ + NADPH + 8-methyl-3-oxo-nonanoyl-ACP <-> NADP + 8-methyl-3-hydroxy-nonanoyl-ACP in the cytosol. 8-methyl-3-oxo-nonanoyl-ACP:NADP+ oxidoreductase (EC 1.1.1.100), encoded by CP102263_1_1334.
- H+ + NADPH + 10-methyl-3-oxo-undecanoyl-ACP <-> NADP + 10-methyl-3-hydroxy-undecanoyl-ACP in the cytosol. 10-methyl-3-oxo-undecanoyl-ACP:NADP+ oxidoreductase (EC 1.1.1.100), encoded by CP102263_1_1334.
- H+ + NADPH + 12-methyl-3-oxo-tridecanoyl-ACP <-> NADP + 12-methyl-3-hydroxy-tridecanoyl-ACP in the cytosol. 12-methyl-3-oxo-tridecanoyl-ACP:NADP+ oxidoreductase (EC 1.1.1.100), encoded by CP102263_1_1334.
- H+ + NADPH + 14-methyl-3-oxo-pentadecanoyl-ACP <-> NADP + 14-methyl-3-hydroxy-pentadecanoyl-ACP in the cytosol. 14-methyl-3-oxo-pentadecanoyl-ACP:NADP+ oxidoreductase (EC 1.1.1.100), encoded by CP102263_1_1334.
- H+ + NADPH + 3-Oxooctodecanoyl-ACP <-> NADP + 3-Hydroxyoctodecanoyl-ACP in the cytosol. 3-Hydroxyoctodecanoyl-ACP:NADP+ oxidoreductase (EC 1.1.1.100), encoded by CP102263_1_1334.
- H+ + NADH + trans-2,3-Dehydroacyl-[acyl-carrier protein] -> NAD + Acyl-[acyl-carrier protein] in the cytosol. acyl-[acyl-carrier-protein]:NAD+ oxidoreductase (EC 1.3.1.9), no gene assigned.
- R-3-hydroxypalmitoyl-acyl-carrierprotein- <-> H2O + 2-Hexadecenoyl-[acyl-carrier protein] in the cytosol. (3R)-3-Hydroxypalmitoyl-[acyl-carrier protein] hydro-lyase (EC 4.2.1.59), encoded by CP102263_1_1678.
- H+ + NADH + (2E)-Octadecenoyl-[acp] -> NAD + Stearoyl-[acyl-carrier protein] in the cytosol. rxn07579 (EC 1.3.1.9), no gene assigned.
- H2O + Stearoyl-[acyl-carrier protein] -> H+ + ACP + ocdca in the cytosol. RXN-9548 (EC 3.1.2.14), no gene assigned.
- H+ + NADPH + 3-oxo-cis-dodec-5-enoyl-[acyl-carrier protein] <-> NADP + (R)-3-hydroxy-cis-dodec-5-enoyl-[acyl-carrier protein] in the cytosol. 3-oxoacyl-[acyl-carrier-protein] reductase (n-C12:1) (EC 1.1.1.100), encoded by CP102263_1_1334.
- (R)-3-hydroxy-cis-dodec-5-enoyl-[acyl-carrier protein] -> H2O + trans-3-cis-5-dodecenoyl-[acyl-carrier protein] in the cytosol. 3-hydroxyacyl-[acyl-carrier-protein] dehydratase (n-C12:1) (EC 4.2.1.59), encoded by CP102263_1_1678.
- H+ + NADH + trans-3-cis-5-dodecenoyl-[acyl-carrier protein] <-> NAD + cis-dodec-5-enoyl-[acyl-carrier protein] in the cytosol. enoyl-[acyl-carrier-protein] reductase (NADH) (n-C12:1) (EC 1.3.1.9), no gene assigned.
- H+ + NADPH + 3-oxo-cis-myristol-7-eoyl-[acyl-carrier protein] <-> NADP + (R)-3-hydroxy-cis-myristol-7-eoyl-[acyl-carrier protein] in the cytosol. 3-oxoacyl-[acyl-carrier-protein] reductase (n-C14:1) (EC 1.1.1.100), encoded by CP102263_1_1334.
- (R)-3-hydroxy-cis-myristol-7-eoyl-[acyl-carrier protein] -> H2O + trans-3-cis-7-myristoleoyl-[acyl-carrier protein] in the cytosol. 3-hydroxyacyl-[acyl-carrier-protein] dehydratase (n-C14:1) (EC 4.2.1.59), encoded by CP102263_1_1678.
- H+ + NADH + trans-3-cis-7-myristoleoyl-[acyl-carrier protein] <-> NAD + Tetradecenoyl-ACP in the cytosol. enoyl-[acyl-carrier-protein] reductase (NADH) (n-C14:1) (EC 1.3.1.9), no gene assigned.
- H+ + NADPH + 3-oxo-cis-palm-9-eoyl-[acyl-carrier protein] <-> NADP + (R)-3-hydroxy-cis-palm-9-eoyl-[acyl-carrier protein] in the cytosol. 3-oxoacyl-[acyl-carrier-protein] reductase (n-C16:1) (EC 1.1.1.100), encoded by CP102263_1_1334.
- (R)-3-hydroxy-cis-palm-9-eoyl-[acyl-carrier protein] -> H2O + trans-3-cis-9-palmitoleoyl-[acyl-carrier protein] in the cytosol. 3-hydroxyacyl-[acyl-carrier-protein] dehydratase (n-C16:1) (EC 4.2.1.59), encoded by CP102263_1_1678.
- H+ + NADH + trans-3-cis-9-palmitoleoyl-[acyl-carrier protein] <-> NAD + Hexadecenoyl-ACP in the cytosol. enoyl-[acyl-carrier-protein] reductase (NADH) (n-C16:1) (EC 1.3.1.9), no gene assigned.
- H+ + NADPH + 3-Oxooctadecanoyl-[acyl-carrier protein] <-> NADP + R-3-Hydroxyoctadecanoyl-acyl-carrierprotein- in the cytosol. 3-oxoacyl-[acyl-carrier-protein] reductase (n-C18:0) (EC 1.1.1.100), encoded by CP102263_1_1334.
- R-3-Hydroxyoctadecanoyl-acyl-carrierprotein- -> H2O + trans-octadec-2-enoyl-[acyl-carrier protein] in the cytosol. 3-hydroxyacyl-[acyl-carrier-protein] dehydratase (n-C18:0) (EC 4.2.1.59), encoded by CP102263_1_1678.
- H+ + NADPH + 3-oxo-cis-vacc-11-enoyl-[acyl-carrier protein] <-> NADP + (R)-3-hydroxy-cis-vacc-11-enoyl-[acyl-carrier protein] in the cytosol. 3-oxoacyl-[acyl-carrier-protein] reductase (n-C18:1) (EC 1.1.1.100), encoded by CP102263_1_1334.
- (R)-3-hydroxy-cis-vacc-11-enoyl-[acyl-carrier protein] -> H2O + trans-3-cis-11-vacceoyl-[acyl-carrier protein] in the cytosol. 3-hydroxyacyl-[acyl-carrier-protein] dehydratase (n-C18:1) (EC 4.2.1.59), encoded by CP102263_1_1678.
- H+ + NADH + trans-3-cis-11-vacceoyl-[acyl-carrier protein] <-> NAD + Octadecenoyl-ACP in the cytosol. enoyl-[acyl-carrier-protein] reductase (NADH) (n-C18:1) (EC 1.3.1.9), no gene assigned.
- H2O + Octadecanoyl-ACP -> H+ + ACP + ocdca in the cytosol. fatty-acyl-ACP hydrolase (EC 3.1.2.14), no gene assigned.

Genes: CP102263_1_461, CP102263_1_597, CP102263_1_758, CP102263_1_1678, CP102263_1_1334, CP102263_1_1117, CP102263_1_3416, CP102263_1_368, CP102263_1_1448, CP102263_1_3576